Ribosome biogenesis in eukaryotes - Pseudomonas chlororaphis PCL1606
KEGG pathway pcz03008
Organism: Pseudomonas chlororaphis PCL1606 (Prokaryotes > Bacteria > other Gammaproteobacteria > Pseudomonas)
Genes are placed on KEGG's reference pathway by orthology. The organism may not use every step.
Only part of this genome's gene assignments is listed here.
Class: Genetic Information Processing > Translation

Genes:
- PCL1606_50300: ribonuclease III [K03685; EC 3.1.26.3]
- PCL1606_53830: RIO1 family serine kinase [K07178; EC 2.7.11.1]
